One subsystem of UO_31 (SysBioChalmers/EnzymeConstrained_humanModels), a genome-scale metabolic model of Homo sapiens: 32 reactions and 28 genes.

reaction | equation | compartment | EC | gene rule | PMID
Prostaglandin-Endoperoxide Synthase | arachidonate + 2 O2 → prostaglandin G2 | endoplasmic reticulum | 1.14.99.1 | PTGS1 | 4521806, 4776443
Prostaglandin-Endoperoxide Synthase | 2 H+ + prostaglandin G2 → H2O + prostaglandin H2 | endoplasmic reticulum | 1.14.99.1 | PTGS1 | 4514999
HMR_1308 | prostaglandin H2 → prostaglandin I2 | endoplasmic reticulum | 5.3.99.4 | PTGIS | 15115769
HMR_1313 | prostaglandin H2 → thromboxane A2 | endoplasmic reticulum | 5.3.99.5 | TBXAS1 | 7925341, 11465543
HMR 1315 | H2O + thromboxane A2 ⇌ thromboxane B2 | endoplasmic reticulum | - | - | -
HMR 1317 | 11-dehydro-thromboxane B2 + H+ + NADH ⇌ NAD+ + thromboxane B2 | cytosol | - | - | -
HMR 1321 | H2O + prostaglandin A2 ⇌ prostaglandin E2 | cytosol | 4.2.1.- | RPP14 or SCARF2 | 10200320, 234423
HMR_1339 | 12(S)-HHT + H+ + malonic-dialdehyde ⇌ prostaglandin H2 | cytosol | 5.3.99.5 | TBXAS1 | 6812567, 6440597, 11097184
HMR_1312 | prostaglandin H2 → prostaglandin E2 | cytosol | 5.3.99.3 | PTGES3 or PTGES2 or PTGES | 10922363
HMR_1330 | prostaglandin H2 → prostaglandin D2 | cytosol | 5.3.99.2 | PTGDS | -
(5Z, 13E)- (15S)-9Alpha, 11Alpha, 15-Trihydroxyprosta-5, 13-Dienoate:NADP+ 11-Oxidoreductase | H+ + NADPH + prostaglandin D2 ⇌ NADP+ + prostaglandin F2alpha | cytosol | 1.1.1.188 | AKR1C3 | -
HMR 1325 | NAD+ + prostaglandin F2alpha → H+ + NADH + prostaglandin H2 | cytosol | 1.1.1.188 | AKR1C3 | -
HMR_1326 | NADP+ + prostaglandin F2alpha → H+ + NADPH + prostaglandin H2 | cytosol | 1.1.1.188 | AKR1C3 | 12543809, 7948008
HMR_1327 | NADP+ + prostaglandin F2alpha → H+ + NADPH + prostaglandin E2 | cytosol | 1.1.1.184, 1.1.1.189 | DHRS4 or CBR1 or CBR3 or AKR1C3 | -
HMR 1332 | H2O + prostaglandin J2 ⇌ prostaglandin D2 | cytosol | - | - | 9755286, 10200320, 11786541, 8521498
HMR_1344 | 15-oxo-prostaglandin E2-glyceryl ester + H+ + NADPH ⇌ NADP+ + prostaglandin-PGE2-glyceryl ester | cytosol | 1.1.1.141 | HPGD | -
HMR_1347 | 2-arachidonoylglycerol + H2O ⇌ arachidonate + glycerol + H+ | cytosol | 3.5.1.99 | FAAH | 12023533, 11585048
HMR_1346 | arachidonate + ethanolamine → anandamide + H2O | cytosol | 3.5.1.99 | FAAH | 11585048, 12023533, 12060782
HMR_1350 | 2-arachidonoylglycerol + O2 → 12-hydroperoxyeicosatetraenoate-glyceryl-ester | cytosol | 1.14.99.1 | PTGS1 | 12244105
HMR_1370 | GSH + prostaglandin A2 ⇌ S-(PGA2)-glutathione | cytosol | 2.5.1.18 | MGST1 or GSTO2 or GSTP1 or MGST2 or GSTZ1 or GSTT2B or GSTM3 or MGST3 or PTGES or GSTO1 or GSTM4 or GSTA4 or GSTK1 or GSTM2 | 9755286
HMR_1375 | 15-deoxy-prostaglandin J2 + H2O ⇌ prostaglandin J2 | cytosol | - | - | 10200320, 8521498, 11786541
HMR_1367 | GSH + prostaglandin J2 ⇌ S-(PGJ2)-glutathione | cytosol | 1.1.1.188, 2.5.1.18 | MGST1 or GSTO2 or GSTP1 or MGST2 or GSTZ1 or GSTT2B or GSTM3 or MGST3 or PTGES or GSTO1 or GSTM4 or GSTA4 or AKR1C3 or GSTK1 or GSTM2 | 9755286
HMR_1379 | delta-12-prostaglandin J2 + GSH ⇌ S-(9-deoxy-delta9,12-PGD2)-glutathione | cytosol | 2.5.1.18 | MGST1 or GSTO2 or GSTP1 or MGST2 or GSTZ1 or GSTT2B or GSTM3 or MGST3 or PTGES or GSTO1 or GSTM4 or GSTA4 or GSTK1 or GSTM2 | 9755286
HMR_1382 | H+ + NADPH + S-(9-deoxy-delta9,12-PGD2)-glutathione ⇌ NADP+ + S-(11-OH-9-deoxy-delta9,12-PGD2)-glutathione | cytosol | 1.1.1.188 | AKR1C3 | 9755286
HMR_1384 | 9-deoxy-delta12-PGD2 + GSH ⇌ S-(9-deoxy-delta12-PGD2)-glutathione | cytosol | 2.5.1.18 | MGST1 or GSTO2 or GSTP1 or MGST2 or GSTZ1 or GSTT2B or GSTM3 or MGST3 or PTGES or GSTO1 or GSTM4 or GSTA4 or GSTK1 or GSTM2 | 9755286
HMR_1387 | H+ + NADPH + S-(9-deoxy-delta12-PGD2)-glutathione ⇌ NADP+ + S-(11-hydroxy-9-deoxy-delta12-PGD2)-glutathione | cytosol | 1.1.1.188 | AKR1C3 | 9755286
Prostaglandin-Endoperoxide Synthase | dihomo-gamma-linolenate + 2 O2 → prostaglandin G1 | cytosol | 1.14.99.1 | PTGS1 | 9115911, 9732298
HMR_1391 | dihomo-gamma-linolenate + 2 O2 → prostaglandin G1 | endoplasmic reticulum | 1.14.99.1 | PTGS1 | 9115911, 9732298
HMR_1393 | 2 H+ + prostaglandin G1 ⇌ H2O + prostaglandin H1 | endoplasmic reticulum | 1.14.99.1 | PTGS1 | -
HMR_1395 | H2O + prostaglandin A1 ⇌ prostaglandin E1 | cytosol | 4.2.1.- | RPP14 or SCARF2 | 234423
HMR_1394 | prostaglandin E1 ⇌ prostaglandin H1 | cytosol | 5.3.99.3 | PTGES3 or PTGES2 or PTGES | 9732298, 9115911
HMR_1398 | GSH + prostaglandin A1 ⇌ S-(PGA1)-glutathione | cytosol | 2.5.1.18 | MGST1 or GSTO2 or GSTP1 or MGST2 or GSTZ1 or GSTT2B or GSTM3 or MGST3 or PTGES or GSTO1 or GSTM4 or GSTA4 or GSTK1 or GSTM2 | 9755286

Genes: PTGS1, PTGIS, PTGES3, PTGES2, PTGES, TBXAS1, RPP14, SCARF2, AKR1C3, DHRS4, CBR1, CBR3, PTGDS, HPGD, FAAH, MGST1, GSTO2, GSTP1, MGST2, GSTZ1, GSTT2B, GSTM3, MGST3, GSTO1, GSTM4, GSTA4, GSTK1, GSTM2

Subsystem: Prostaglandin biosynthesis